Reactions with no subsystem in Lactiplantibacillus plantarum WCFS1 (part 1 of 8)
Subsystem of AU3 (SystemsBioinformatics/pub-data), a genome-scale metabolic model of Lactiplantibacillus plantarum WCFS1. It holds 1235 reactions and 698 genes.

- H+ [extracellular] + (R)-Pantothenate [extracellular] <=> (R)-Pantothenate [cytosol] + H+ [cytosol]. Pantothenate reversible transport via proton symport, encoded by lp_3563.
- D-Tagatose-1-phosphate + ATP C10H12N5O13P3 => ADP C10H12N5O10P2 + D-Tagatose 1,6-biphosphate + H+ in the cytosol. D Tagatose 1 phosphate kinase, encoded by lp_2096.
- 4-Hydroxy-L-threonine [periplasm] + H+ [periplasm] <=> 4-Hydroxy-L-threonine [cytosol] + H+ [cytosol]. 4-hydroxy-L-threonine transport, encoded by lp_0502.
- ATP C10H12N5O13P3 + 4-Hydroxy-L-threonine => ADP C10H12N5O10P2 + O-Phospho-4-hydroxy-L-threonine + H+ in the cytosol. 4-Hydroxy-L-threonine kinase (EC 2.7.1), encoded by lp_0572.
- H+ [extracellular] + Guanine [extracellular] <=> Guanine [cytosol] + H+ [cytosol]. Guanine reversible transport via proton symport, encoded by (lp_0848) or (lp_2712).
- Guanine [periplasm] <=> Guanine [cytosol]. Guanine transport via diffusion (periplasm), encoded by lp_2710.
- ATP C10H12N5O13P3 + 1,2-Diacylglycerol Hp specific => ADP C10H12N5O10P2 + H+ + Phosphatidic acid Hp specific in the cytosol. DAGK HP, encoded by lp_1968.
- 7,9,7,9-tetracis-Lycopene => Lycopene in the cytosol. 7,9,7,9-tetracis-lycopene cis-trans-isomerase, encoded by lp_3262.
- D-Fructose [periplasm] + H+ [periplasm] => H+ [cytosol] + D-Fructose [cytosol]. D-fructose transport in via proton symport (periplasm), encoded by (lp_3604) or (lp_3557) or (lp_3611).
- S-Adenosyl-L-methionine + 2-Demethylmenaquinone 6 => S-Adenosyl-L-homocysteine + H+ + Menaquinone 6 in the cytosol. AMMQT6, encoded by lp_3431.
- (S)-Dihydroorotate + Menaquinone 6 <=> Orotate C5H3N2O4 + Menaquinol 6 in the cytosol. DHORD3 (EC 1.3.3.1), encoded by lp_2699.
- (S)-Dihydroorotate + O2 <=> Hydrogen peroxide + Orotate C5H3N2O4 in the cytosol. Dihydoorotic acid dehydrogenase  irreversible (EC 1.3.99.11), encoded by lp_2699.
- CTP C9H12N3O14P3 + Flavodoxin (reduced) - obsolete => H2O + Flavodoxin (oxidized) - obsolete + DCTP C9H12N3O13P3 in the cytosol. Ribonucleoside-triphosphate reductase (CTP) (flavodoxin), encoded by lp_1477 and lp_2932.
- NAD+ + DCTP C9H12N3O13P3 => DCDP C9H12N3O10P2 + NADP+ + H+ in the cytosol. NAD kinase  dCTP (EC 2.7.1.23), encoded by lp_2222.
- DCMP C9H12N3O7P + CTP C9H12N3O14P3 <=> DCDP C9H12N3O10P2 + CDP C9H12N3O11P2 in the cytosol. Adenylate kinase, encoded by lp_1058.
- CTP C9H12N3O14P3 + CMP C9H12N3O8P <=> 2 CDP C9H12N3O11P2 in the cytosol. Adenylate kinase, encoded by lp_1058.
- 2 H+ + 2 Flavodoxin reduced + GTP C10H12N5O14P3 => DGTP C10H12N5O13P3 + H2O + 2 Flavodoxin semi oxidized in the cytosol. Ribonucleoside-triphosphate reductase (GTP) (flavodoxin), encoded by (lp_1477 and lp_2932) or (lp_2794 and lp_2932).
- DGTP C10H12N5O13P3 + NAD+ => DGDP C10H12N5O10P2 + H+ + NADP+ in the cytosol. NAD kinase  dGTP (EC 2.7.1.23), encoded by lp_2222.
- L-Glutamate [periplasm] + H+ [periplasm] <=> L-Glutamate [cytosol] + H+ [cytosol]. L-glutamate transport via proton symport, reversible (periplasm), encoded by lp_2818.
- L-Glutamate [periplasm] + 4-Aminobutanoate [cytosol] <=> L-Glutamate [cytosol] + 4-Aminobutanoate [periplasm]. 4-aminobutyrate/glutamate antiport (periplasm), encoded by (lp_3049) or (lp_2799).
- L-Tyrosine + 2-Oxoglutarate <=> L-Glutamate + 3-(4-Hydroxyphenyl)pyruvate in the cytosol. Tyrosine transaminase (EC 2.6.1.1, 2.6.1.5, 2.6.1.57), encoded by (lp_2557) or (lp_2551) or (lp_2684) or (lp_1739) or (lp_1280) or (lp_0874) or (lp_0339) or (lp_2057) or (lp_2390).
- 2-Oxoglutarate + L-Tyrosine <=> L-Glutamate + 3-(4-Hydroxyphenyl)pyruvate in the cytosol. Tyrosine transaminase (EC 2.6.1.1, 2.6.1.5, 2.6.1.57), encoded by lp_2551.
- L-Tyrosine + 2-Oxoglutarate <=> L-Glutamate + 3-(4-Hydroxyphenyl)pyruvate in the cytosol. Tyrosine transaminase (EC 2.6.1.1, 2.6.1.5, 2.6.1.57), encoded by (lp_1280) or (lp_1739).
- (S)-3-Methyl-2-oxopentanoate + L-Tyrosine <=> 3-(4-Hydroxyphenyl)pyruvate + L-Isoleucine in the cytosol. Aromatic amino acid aminotransferase tyrosine, encoded by lp_1280.
- Phenylpyruvate + L-Tyrosine <=> L-Phenylalanine + 3-(4-Hydroxyphenyl)pyruvate in the cytosol. Aromatic amino acid aminotransferase tyrosine, encoded by lp_1280.
- 4-Methyl-2-oxopentanoate + L-Tyrosine <=> L-Leucine + 3-(4-Hydroxyphenyl)pyruvate in the cytosol. Aromatic amino acid aminotransferase tyrosine, encoded by lp_1280.
- Indolepyruvate C11H8NO3 + L-Tyrosine <=> L-Tryptophan + 3-(4-Hydroxyphenyl)pyruvate in the cytosol. Aromatic amino acid aminotransferase tyrosine, encoded by lp_1280.
- L-Phenylalanine + Indolepyruvate C11H8NO3 <=> Phenylpyruvate + L-Tryptophan in the cytosol. Aromatic amino acid aminotransferase phenylalanine, encoded by lp_1280.
- L-Phenylalanine + (S)-3-Methyl-2-oxopentanoate <=> L-Isoleucine + Phenylpyruvate in the cytosol. Aromatic amino acid aminotransferase phenylalanine, encoded by lp_1280.
- H+ [periplasm] + L-Isoleucine [periplasm] <=> H+ [cytosol] + L-Isoleucine [cytosol]. L-isoleucine reversible transport via proton symport (periplasm), encoded by (lp_3466) or (lp_2213) or (lp_0399).
- L-Isoleucine [extracellular] + H+ [extracellular] <=> H+ [cytosol] + L-Isoleucine [cytosol]. L isoleucine reversible transport via proton symport, encoded by lp_2213.
- H+ [extracellular] + L-Isoleucine [extracellular] <=> H+ [cytosol] + L-Isoleucine [cytosol]. L isoleucine reversible transport via proton symport, encoded by (lp_3466) or (lp_2213) or (lp_0399).
- L-Tryptophan + (S)-3-Methyl-2-oxopentanoate <=> L-Isoleucine + Indolepyruvate C11H8NO3 in the cytosol. Aromatic amino acid aminotransferase tryptophan, encoded by lp_1280.
- ATP C10H12N5O13P3 + L-Serine + L-Isoleucine => ADP C10H12N5O10P2 + Ser Ile C9H18N2O4 + H+ + Phosphate in the cytosol. L amino acid ligase  Ser Ile, encoded by lp_0493.
- L-Isoleucine + ATP C10H12N5O13P3 + L-Alanine => Phosphate + ADP C10H12N5O10P2 + H+ + Ala Ile C9H18N2O3 in the cytosol. L amino acid ligase  Ala Ile, encoded by lp_0493.
- TRNA(Ile) + ATP C10H12N5O13P3 + L-Isoleucine => AMP C10H12N5O7P + L-Isoleucyl-tRNA(Ile) + H+ + Diphosphate in the cytosol. Isoleucyl tRNA synthetase, encoded by lp_2187.
- 4-Methyl-2-oxopentanoate + L-Tryptophan <=> L-Leucine + Indolepyruvate C11H8NO3 in the cytosol. Aromatic amino acid aminotransferase tryptophan, encoded by lp_1280.
- L-Phenylalanine + 4-Methyl-2-oxopentanoate <=> L-Leucine + Phenylpyruvate in the cytosol. Aromatic amino acid aminotransferase phenylalanine, encoded by lp_1280.
- L-Leucine [periplasm] + Sodium [periplasm] <=> Sodium [cytosol] + L-Leucine [cytosol]. L-leucine transport in via sodium symport, encoded by (lp_3466) or (lp_2213) or (lp_0399).
- L-Leucine [periplasm] + H+ [periplasm] <=> L-Leucine [cytosol] + H+ [cytosol]. L-leucine reversible transport via proton symport (periplasm), encoded by (lp_3466) or (lp_2213) or (lp_0399).
- H+ [extracellular] + L-Leucine [extracellular] <=> H+ [cytosol] + L-Leucine [cytosol]. L leucine reversible transport via proton symport, encoded by (lp_3466) or (lp_2213) or (lp_0399).
- L-Leucine + L-Threonine + ATP C10H12N5O13P3 => H+ + Thr Leu C10H20N2O4 + Phosphate + ADP C10H12N5O10P2 in the cytosol. L amino acid ligase  Thr Leu, encoded by lp_0493.
- L-Alanine + L-Leucine + ATP C10H12N5O13P3 => ADP C10H12N5O10P2 + H+ + Phosphate + Ala Leu C9H18N2O3 in the cytosol. L amino acid ligase  Ala Leu, encoded by lp_0493.
- ATP C10H12N5O13P3 + L-Leucine + L-Serine => ADP C10H12N5O10P2 + Phosphate + H+ + Ser Leu C9H18N2O4 in the cytosol. L amino acid ligase  ser leu, encoded by lp_0493.
- L-Leucine + ATP C10H12N5O13P3 + Glycine => H+ + Phosphate + ADP C10H12N5O10P2 + Gly Leu C8H16N2O3 in the cytosol. L amino acid ligase  Gly Leu, encoded by lp_0493.
- H+ [extracellular] + L-Leucine [extracellular] <=> H+ [cytosol] + L-Leucine [cytosol]. L leucine reversible transport via proton symport, encoded by lp_2213.
- ATP C10H12N5O13P3 + TRNA(Leu) + L-Leucine => Diphosphate + L-Leucyl-tRNA(Leu) + AMP C10H12N5O7P + H+ in the cytosol. Leucyl tRNA synthetase, encoded by lp_1316.
- L-Phenylalanine + 2-Oxoglutarate <=> L-Glutamate + Phenylpyruvate in the cytosol. Phenylalanine transaminase (EC 2.6.1.1, 2.6.1.5, 2.6.1.57), encoded by (lp_1280) or (lp_1739).
- L-Glutamate + DTDP-4-dehydro-6-deoxy-D-glucose => 2-Oxoglutarate + DTDP-4-amino-4,6-dideoxy-D-galactose in the cytosol. DTDP-4-amino-4,6-dideoxy-D-glucose transaminase (EC 2.6.1.59), encoded by lp_0486.
- NAD+ + (S)-2-Hydroxyglutarate <=> NADH + 2-Oxoglutarate + H+ in the cytosol. (S)-alpha-hydroxyglutarate dehydrogenase (EC 1.1.1.272, 1.1.1.399, 1.1.1.), encoded by lp_0203.
- 2-Oxoglutarate + 4-Hydroxy-L-glutamate <=> D 4 Hydroxy 2 oxoglutarate + L-Glutamate in the cytosol. Aspartate transaminase, encoded by lp_1739.
- L-Cysteine + H+ + 2-Oxoglutarate <=> L-Glutamate + Mercaptopyruvate in the cytosol. Aspartate transaminase, encoded by lp_1739.
- 2-keto-4-methylthiobutyrate + L-Glutamate => 2-Oxoglutarate + L-Methionine in the cytosol. 2-keto-4-methylthiobutyrate transamination (EC 2.6.1.5, 2.6.1.57), encoded by lp_0339.
- 2-Oxoglutarate [extracellular] + H+ [extracellular] <=> H+ [cytosol] + 2-Oxoglutarate [cytosol]. 2 oxoglutarate reversible transport via symport, encoded by (lp_1087) or (lp_1102) or (lp_0056) or (lp_3604) or (lp_3557) or (lp_3611).
- L-Glutamate + UDP-2-acetamido-2-deoxy-alpha-D-ribo-hexopyranos-3-ulose <=> UDP-2-N-acetylglucose-2,3-diamine + 2-Oxoglutarate in the cytosol. UDP-2-acetamido-2-deoxy-alpha-D-ribo-hexopyranos-3-ulose 3-aminotransferase, encoded by lp_0486.
- L-Malate [extracellular] + 2-Oxoglutarate [cytosol] <=> 2-Oxoglutarate [extracellular] + L-Malate [cytosol]. Alpha ketoglutaratemalate transporter, encoded by (lp_1087) or (lp_1102).
- L-Malate [extracellular] + H+ [extracellular] <=> H+ [cytosol] + L-Malate [cytosol]. L malate reversible transport via proton symport, encoded by (lp_1087) or (lp_1102) or (lp_0056) or (lp_2818).
- H+ + L-Malate => L-Lactate + CO2 in the cytosol. Malolactic enzyme, encoded by lp_1118.
- L-Lactate [cytosol] + H+ [extracellular] => L-Lactate [extracellular] + H+ [cytosol]. L LACt3, encoded by (lp_0922) or (lp_3082).
- L-Lactate [extracellular] + H+ [extracellular] <=> H+ [cytosol] + L-Lactate [cytosol]. L lactate reversible transport via proton symport, encoded by (lp_1814) or (lp_2514).
- L-Lactate [periplasm] + H+ [periplasm] <=> L-Lactate [cytosol] + H+ [cytosol]. L-lactate reversible transport via proton symport (periplasm), encoded by lp_1814.
- L-Lactate + 2 Ferricytochrome c C42H52FeN8O6S2 => 2 Ferrocytochrome c C42H53FeN8O6S2 + Pyruvate in the cytosol. L LACD, encoded by lp_3586.
- Pyruvate [extracellular] + H+ [extracellular] <=> H+ [cytosol] + Pyruvate [cytosol]. Pyruvate transport in via proton symport, encoded by lp_2514.
- L-Aspartate 4-semialdehyde + Pyruvate => 2,3-Dihydrodipicolinate + 2 H2O + H+ in the cytosol. Dihydrodipicolinate synthase, encoded by (lp_2123) or (lp_2685).
- H+ + 2,3-Dihydrodipicolinate + NADH <=> NAD+ + 2,3,4,5-Tetrahydrodipicolinate in the cytosol. Dihydrodipicolinate reductase (NADH) reversible (EC 1.3.1.26), encoded by lp_1874.
- 2,3,4,5-Tetrahydrodipicolinate + H2O + Acetyl-CoA <=> N Acetyl L 2 amino 6 oxopimelate C9H11NO6 + CoA in the cytosol. Tetrahydrodipicolinate acetyltransferase (EC 2.3.1.-, 2.3.1.89), encoded by lp_2264.
- L-Glutamate + N Acetyl L 2 amino 6 oxopimelate C9H11NO6 => 2-Oxoglutarate + N6 Acetyl LL 2 6 diaminopimelate C9H15N2O5 in the cytosol. Acetyl L L diaminopimelate aminotransferase, encoded by lp_1280.
- N6 Acetyl LL 2 6 diaminopimelate C9H15N2O5 + H2O <=> LL-2,6-Diaminoheptanedioate + Acetate in the cytosol. N6 acetyl LL 2 6 diaminoheptanedioate amidohydrolase, encoded by lp_2263.
- Citrate <=> Acetate + Oxaloacetate in the cytosol. Citrate lyase (EC 4.1.3.6), encoded by lp_1108.
- GTP C10H12N5O14P3 + Oxaloacetate => GDP C10H12N5O11P2 + Phosphoenolpyruvate + CO2 in the cytosol. Phosphoenolpyruvate carboxykinase (GTP) (EC 4.1.1.32), encoded by lp_3418.
- Phosphoenolpyruvate [cytosol] + D-Fructose [periplasm] => D-Fructose 6-phosphate [cytosol] + Pyruvate [cytosol]. Fructose transport via PEP:Pyr PTS (f6p generating) (periplasm), encoded by (lp_1274 and lp_1273 and lp_0575 and lp_0576 and lp_0577) or (lp_1273 and lp_0575 and lp_0576 and lp_0577).
- H2O + D-Fructose 6-phosphate => Phosphate + D-Fructose in the cytosol. D-fructose 6-phosphate phosphatase, encoded by (lp_0395) or (lp_2913) or (lp_0475) or (lp_0026).
- D-Fructose 6-phosphate <=> Glyceraldehyde 3-phosphate + Dihydroxyacetone in the cytosol. Fructose 6-phosphate aldolase (EC 4.1.2), encoded by (lp_2600) or (lp_3617) or (lp_3539).
- Phosphoenolpyruvate + Dihydroxyacetone => Dihydroxyacetone phosphate + Pyruvate in the cytosol. Dihydroxyacetone phosphotransferase (EC 2.7.1.121), encoded by lp_1274 and lp_0166 and lp_0170 and lp_0169 and lp_1273.
- O2 + Phosphate + H+ + Pyruvate => CO2 + Acetyl phosphate + Hydrogen peroxide in the cytosol. Pyruvate oxidase, encoded by lp_0849.
- L-Aspartate 4-semialdehyde + Pyruvate => H2O + H+ + (2S,4S)-4-Hydroxy-2,3,4,5-tetrahydrodipicolinate in the cytosol. 4-hydroxy-tetrahydrodipicolinate synthase, encoded by (lp_2123) or (lp_2685).
- H+ + NADPH + (2S,4S)-4-Hydroxy-2,3,4,5-tetrahydrodipicolinate => H2O + NADP+ + 2,3,4,5-Tetrahydrodipicolinate in the cytosol. 4-hydroxy-tetrahydrodipicolinate reductase, encoded by lp_1874.
- H2O + H+ + 1.5 O2 + Pyruvate + Phosphate => 2 Hydrogen peroxide + Acetyl phosphate + CO2 in the cytosol. Pyruvate Oxidase (2), encoded by (lp_2629) or (lp_3589) or (lp_0849) or (lp_0852) or (lp_3587).
- Pyruvate + Ubiquinone-8 + H2O => CO2 + Ubiquinol-8 + Acetate in the cytosol. Pyruvate oxidase, encoded by (lp_2629) or (lp_3589) or (lp_0849) or (lp_0852) or (lp_3587).
- H2O + Glyceraldehyde 3-phosphate => D-Glyceraldehyde + Phosphate in the cytosol. Glyceraldehyde-3-phosphate phosphatase, encoded by lp_3078.
- H2O + D-Glyceraldehyde + NADP+ <=> (R)-Glycerate + 2 H+ + NADPH in the cytosol. Alcohol dehydrogenase (glycerol/NADPH utilizing), encoded by lp_0047.
- NAD+ + (R)-Glycerate <=> 2 Hydroxy 3 oxopropanoate C3H3O4 + NADH + H+ in the cytosol. 2 hydroxy 3 oxopropionate reductase  NAD (EC 1.1.1, 1.1.1.60), encoded by lp_2548.
- (R)-Glycerate [periplasm] + H+ [periplasm] <=> H+ [cytosol] + (R)-Glycerate [cytosol]. D-glycerate transport via proton symport, reversible (periplasm), encoded by (lp_3503) or (lp_3497) or (lp_2038).
- D-Glyceraldehyde [extracellular] <=> D-Glyceraldehyde [cytosol]. Glyceraldehyde facilitated diffusion, encoded by lp_0372.
- D-Glyceraldehyde [periplasm] <=> D-Glyceraldehyde [cytosol]. Glyceraldehyde facilitated diffusion (periplasm), encoded by (lp_0171) or (lp_3436) or (lp_0108) or (lp_0372) or (lp_1175).
- D-Fructose 6-phosphate + Phosphate => D-Erythrose 4-phosphate + H2O + Acetyl phosphate in the cytosol. Phosphoketolase (fructose-6-phosphate utilizing), encoded by (lp_3551) or (lp_2659).
- H2O + D-Erythrose 4-phosphate => D-erythrose + Phosphate in the cytosol. Erythrose-4-phosphate phosphatase, encoded by (lp_0395) or (lp_2913) or (lp_0026) or (lp_3078).
- Phosphoenolpyruvate [cytosol] + Trehalose [extracellular] => Alpha,alpha'-Trehalose 6-phosphate [cytosol] + Pyruvate [cytosol]. Trehalose transport via PEP:Pyr PTS (EC 2.7.1.69), encoded by (lp_1274 and lp_0185 and lp_1273) or (lp_1274 and lp_0264 and lp_1273) or (lp_1274 and lp_0265 and lp_1273) or (lp_1274 and lp_3240 and lp_1273).
- Phosphoenolpyruvate [cytosol] + N Acetyl D galactosamine [extracellular] => Pyruvate [cytosol] + N Acetyl D galactosamine 6 phosphate C8H16NO9P [cytosol]. N acetylgalactosamine PTS, encoded by lp_1274 and lp_1273.
- Cellobiose [extracellular] + Phosphoenolpyruvate [cytosol] => Pyruvate [cytosol] + 6-Phospho-beta-D-glucosyl-(1,4)-D-glucose [cytosol]. Cellobiose transport via PEPPyr PTS, encoded by (lp_0286 and lp_1274 and lp_1273) or (lp_1274 and lp_3009 and lp_0286 and lp_1273 and lp_2780) or (lp_1274 and lp_2781 and lp_0286 and lp_1273 and lp_2780) or (lp_1274 and lp_1273).
- H2O + 6-Phospho-beta-D-glucosyl-(1,4)-D-glucose => D-Glucose 6-phosphate + D-Glucose in the cytosol. 6-phospho-beta-glucosidase, encoded by (lp_3526) or (lp_0906) or (lp_3512) or (lp_3132) or (lp_3011) or (lp_2778) or (lp_0440) or (lp_2777).
- D-Glucose + Acetyl-CoA <=> CoA + 6-Acetyl-D-glucose in the cytosol. D-glucose O-acetyltransferase (EC 2.3.1.79), encoded by (lp_3553) or (lp_2861).
- Phosphate + Maltose C12H22O11 <=> D-Glucose + Beta D Glucose 1 phosphate C6H11O9P in the cytosol. Maltose phosphorylase (EC 2.4.1.8), encoded by (lp_0181) or (lp_1730) or (lp_0028).
- Beta D glucose 6 phosphate C6H11O9P <=> Beta D Glucose 1 phosphate C6H11O9P in the cytosol. B phosphoglucomutase (EC 5.4.2.6), encoded by (lp_0027) or (lp_0066).
- H+ [extracellular] + D-Glucose [extracellular] <=> H+ [cytosol] + D-Glucose [cytosol]. D-glucose transport in via proton symport, encoded by lp_0498.
- D-Glucose + NAD+ => H+ + D Glucono 1 5 lactone C6H10O6 + NADH in the cytosol. Glucose 1 dehydrogenase  NAD (EC 1.1.1.118, 1.1.1.121), encoded by lp_3033.
- Phosphoenolpyruvate [cytosol] + Sucrose C12H22O11 [periplasm] => Pyruvate [cytosol] + Sucrose 6-phosphate [cytosol]. Sucrose transport via PEP:Pyr  (periplasm), encoded by (lp_1274 and lp_3522 and lp_3520 and lp_1273) or (lp_0185) or (lp_3219).
- Maltose C12H22O11 [periplasm] + Phosphoenolpyruvate [cytosol] => Pyruvate [cytosol] + Maltose 6'-phosphate [cytosol]. Maltose transport via PEP:Pyr PTS (periplasm), encoded by lp_3520 and lp_1273.
- D-Glucosamine [periplasm] + Phosphoenolpyruvate [cytosol] => D-Glucosamine 6-phosphate [cytosol] + Pyruvate [cytosol]. D-glucosamine transport via PEP:Pyr PTS (periplasm), encoded by (lp_1274 and lp_1273 and lp_0575 and lp_0576 and lp_0577) or (lp_1273 and lp_0575 and lp_0576 and lp_0577).
- D-Glucose [extracellular] + Phosphoenolpyruvate [cytosol] => D-Glucose 6-phosphate [cytosol] + Pyruvate [cytosol]. D-glucose transport via PEP:Pyr PTS, encoded by (lp_1274 and lp_1273 and lp_0577) or (lp_1274 and lp_0575 and lp_1273) or (lp_1274 and lp_0576 and lp_1273) or (lp_1274 and lp_2531 and lp_1273) or (lp_1274 and lp_2969 and lp_1273).
- N-Acetylmuramate [periplasm] + Phosphoenolpyruvate [cytosol] => N-acetylmuramate 6-phosphate [cytosol] + Pyruvate [cytosol]. N-acetylmuramate transport via PEP:Pyr PTS (periplasm), encoded by lp_1274 and lp_3522 and lp_3520 and lp_1273.
- Phosphoenolpyruvate [cytosol] + Lactose C12H22O11 [extracellular] => Lactose-6-phosphate [cytosol] + Pyruvate [cytosol]. Lactose transport via PEP:Pyr PTS, encoded by (lp_2780 and lp_0439) or (lp_2780 and lp_3010) or (lp_2780 and lp_0436) or (lp_2780 and lp_3507) or (lp_1155 and lp_2780) or (lp_2780 and lp_0247) or (lp_2780 and lp_1164) or (lp_0286 and lp_2780).
- Lactose-6-phosphate + H2O => D-Galactose 6-phosphate + D-Glucose in the cytosol. 6-phospho-beta-galactosidase, encoded by lp_3629.
- Phosphoenolpyruvate [cytosol] + D-Mannose [periplasm] => Pyruvate [cytosol] + D-Mannose 6-phosphate [cytosol]. D-mannose transport via PEP:Pyr PTS (periplasm), encoded by (lp_1274 and lp_1273 and lp_0575 and lp_0576 and lp_0577) or (lp_1273 and lp_0575 and lp_0576 and lp_0577).
- H2O + D-Mannose 6-phosphate => D-Mannose + Phosphate in the cytosol. Mannose 6-phosphate phosphatase, encoded by (lp_0395) or (lp_2913) or (lp_0475) or (lp_0026) or (lp_3078) or (lp_2235).
- Phosphoenolpyruvate [cytosol] + Galactitol [extracellular] => Pyruvate [cytosol] + Galactitol 1-phosphate [cytosol]. Galactitol transport via PEP:Pyr PTS, encoded by (lp_1274 and lp_1273) or (lp_3548 and lp_3546 and lp_3547) or (lp_3599 and lp_3546 and lp_3547).
- Phosphoenolpyruvate [cytosol] + D-Sorbitol [extracellular] => D-Sorbitol 6-phosphate [cytosol] + Pyruvate [cytosol]. D-sorbitol transport via PEP:Pyr PTS, encoded by lp_1274 and lp_1273.
- Phosphoenolpyruvate [cytosol] + 2 Deoxy D glucose C6H12O5 [periplasm] => 2 Deoxy D glucose 6 phosphate C6H11O8P [cytosol] + Pyruvate [cytosol]. 2-Deoxy-D-glucose transport via PEP:Pyr PTS (periplasm), encoded by lp_1274 and lp_1273 and lp_0575 and lp_0576 and lp_0577.
- H2O + 2 Deoxy D glucose 6 phosphate C6H11O8P => 2 Deoxy D glucose C6H12O5 + Phosphate in the cytosol. 2 deoxyglucose 6 phosphatase (EC 3.1.3.68), encoded by (lp_2787) or (lp_0026) or (lp_3078).
- D-Mannitol [extracellular] + Phosphoenolpyruvate [cytosol] => Pyruvate [cytosol] + D-Mannitol 1-phosphate [cytosol]. Mannitol transport via PEP:Pyr PTS, encoded by (lp_1274 and lp_0230 and lp_0232 and lp_1273) or (lp_1274 and lp_1273 and lp_0230) or (lp_0232 and lp_0230).
- D-Glucosamine [extracellular] + Phosphoenolpyruvate [cytosol] => D-Glucosamine 6-phosphate [cytosol] + Pyruvate [cytosol]. D-glucosamine transport via PEP:Pyr PTS, encoded by (lp_1274 and lp_2531 and lp_1273) or (lp_1274 and lp_2969 and lp_1273).
- Sucrose C12H22O11 [extracellular] + Phosphoenolpyruvate [cytosol] => Sucrose 6-phosphate [cytosol] + Pyruvate [cytosol]. Sucrose transport via PEP:Pyr PTS, encoded by (lp_1274 and lp_3522 and lp_1273) or (lp_1274 and lp_1273) or (lp_0185).
- D-Mannitol [periplasm] + Phosphoenolpyruvate [cytosol] => D-Mannitol 1-phosphate [cytosol] + Pyruvate [cytosol]. Mannitol transport via PEP:Pyr PTS (periplasm), encoded by (lp_1274 and lp_1273 and lp_0230) or (lp_1273 and lp_0230).
- Phosphoenolpyruvate [cytosol] + Chitobiose C16H28N2O11 [periplasm] => Chitobiose-6-phosphate [cytosol] + Pyruvate [cytosol]. Chitobiose transport via PTS, encoded by (lp_1274 and lp_2780 and lp_2781 and lp_0439 and lp_1273) or (lp_1274 and lp_2780 and lp_2781 and lp_3010 and lp_1273) or (lp_1274 and lp_2780 and lp_2781 and lp_0436 and lp_1273) or (lp_1274 and lp_2780 and lp_2781 and lp_3507 and lp_1273) or (lp_1274 and lp_2780 and lp_2781 and lp_1155 and lp_1273) or (lp_1274 and lp_2780 and lp_2781 and lp_0247 and lp_1273) or (lp_1274 and lp_2780 and lp_2781 and lp_1164 and lp_1273) or (lp_1274 and lp_2780 and lp_2781 and lp_0286 and lp_1273) or (lp_1274 and lp_2780 and lp_0439 and lp_3009 and lp_1273) or (lp_1274 and lp_2780 and lp_3010 and lp_3009 and lp_1273) or (lp_1274 and lp_2780 and lp_0436 and lp_3009 and lp_1273) or (lp_1274 and lp_2780 and lp_3507 and lp_3009 and lp_1273) or (lp_1274 and lp_2780 and lp_1155 and lp_3009 and lp_1273) or (lp_1274 and lp_2780 and lp_0247 and lp_3009 and lp_1273) or (lp_1274 and lp_2780 and lp_1164 and lp_3009 and lp_1273) or (lp_1274 and lp_2780 and lp_0286 and lp_3009 and lp_1273) or (lp_1274 and lp_2780 and lp_2781 and lp_1400 and lp_1273) or (lp_1274 and lp_2780 and lp_1400 and lp_3009 and lp_1273) or (lp_1274 and lp_2781 and lp_1273 and lp_0439 and lp_1398) or (lp_1274 and lp_3009 and lp_1273 and lp_0439 and lp_1398) or (lp_1274 and lp_2781 and lp_1273 and lp_3010 and lp_1398) or (lp_1274 and lp_3009 and lp_1273 and lp_3010 and lp_1398) or (lp_1274 and lp_2781 and lp_0436 and lp_1273 and lp_1398) or (lp_1274 and lp_3009 and lp_0436 and lp_1273 and lp_1398) or (lp_1274 and lp_2781 and lp_3507 and lp_1273 and lp_1398) or (lp_1274 and lp_3009 and lp_3507 and lp_1273 and lp_1398) or (lp_1274 and lp_1155 and lp_2781 and lp_1273 and lp_1398) or (lp_1274 and lp_1155 and lp_1273 and lp_3009 and lp_1398) or (lp_1274 and lp_2781 and lp_1273 and lp_0247 and lp_1398) or (lp_1274 and lp_3009 and lp_1273 and lp_0247 and lp_1398) or (lp_1274 and lp_0286 and lp_2781 and lp_1273 and lp_1398) or (lp_1274 and lp_0286 and lp_1273 and lp_3009 and lp_1398) or (lp_1274 and lp_2781 and lp_1400 and lp_1273 and lp_1398) or (lp_1274 and lp_3009 and lp_1400 and lp_1273 and lp_1398) or (lp_1274 and lp_2781 and lp_1273 and lp_1164 and lp_1398) or (lp_1274 and lp_3009 and lp_1273 and lp_1164 and lp_1398).
- Phosphoenolpyruvate [cytosol] + D-Mannose [extracellular] => Pyruvate [cytosol] + D-Mannose 6-phosphate [cytosol]. D-mannose transport via PEP:Pyr PTS, encoded by (lp_1274 and lp_1273 and lp_0577) or (lp_1274 and lp_0575 and lp_1273) or (lp_1274 and lp_0576 and lp_1273).
- Arbutin C12H16O7 [periplasm] + Phosphoenolpyruvate [cytosol] => Arbutin 6-phosphate [cytosol] + Pyruvate [cytosol]. Arbutin transport via PEP:Pyr PTS (periplasm), encoded by (lp_1274 and lp_3527 and lp_1273) or (lp_1274 and lp_3513 and lp_1273).
- Phosphoenolpyruvate [cytosol] + N,N'-diacetylchitobiose [periplasm] => Pyruvate [cytosol] + Diacetylchitobiose-6-phosphate [cytosol]. Chitobiose transport via PEP:Pyr PTS (periplasm), encoded by (lp_1274 and lp_2780 and lp_2781 and lp_1155 and lp_1273) or (lp_1274 and lp_2780 and lp_2781 and lp_1164 and lp_1273) or (lp_1274 and lp_2780 and lp_2781 and lp_0439 and lp_1273) or (lp_1274 and lp_2780 and lp_1155 and lp_3009 and lp_1273) or (lp_1274 and lp_2780 and lp_1164 and lp_3009 and lp_1273) or (lp_1274 and lp_2780 and lp_0439 and lp_3009 and lp_1273).
- H2O + Diacetylchitobiose-6-phosphate => N-monoacetylchitobiose 6'-phosphate + Acetate in the cytosol. Chito-oligosaccharide mono-deacetylase, encoded by lp_0887.
- Phosphoenolpyruvate [cytosol] + Galactitol [periplasm] => Galactitol 1-phosphate [cytosol] + Pyruvate [cytosol]. Galactitol transport via PEP:Pyr PTS (periplasm), encoded by (lp_1274 and lp_3548 and lp_1273 and lp_3546 and lp_3547) or (lp_1274 and lp_1273 and lp_3599 and lp_3546 and lp_3547).
- Trehalose [periplasm] + Phosphoenolpyruvate [cytosol] => Pyruvate [cytosol] + Alpha,alpha'-Trehalose 6-phosphate [cytosol]. Trehalose transport via PEP:Pyr PTS (periplasm) (EC 2.7.1.69), encoded by (lp_1274 and lp_1273 and lp_3520 and lp_3240) or (lp_1274 and lp_3527 and lp_3520 and lp_1273) or (lp_1274 and lp_3520 and lp_3133 and lp_1273) or (lp_1274 and lp_3513 and lp_3520 and lp_1273) or (lp_1274 and lp_0886 and lp_3520 and lp_1273) or (lp_1274 and lp_3219 and lp_3520 and lp_1273) or (lp_1274 and lp_0185 and lp_3520 and lp_1273) or (lp_1274 and lp_3229 and lp_3520 and lp_1273) or (lp_1274 and lp_0265 and lp_3520 and lp_1273) or (lp_1274 and lp_0905 and lp_3520 and lp_1273) or (lp_1274 and lp_0264 and lp_3520 and lp_1273) or (lp_3527 and lp_3520 and lp_1273) or (lp_3522 and lp_3520 and lp_1273) or (lp_3520 and lp_3133 and lp_1273) or (lp_1273 and lp_3520 and lp_3240) or (lp_3513 and lp_3520 and lp_1273) or (lp_0886 and lp_3520 and lp_1273) or (lp_3219 and lp_3520 and lp_1273) or (lp_0185 and lp_3520 and lp_1273) or (lp_3229 and lp_3520 and lp_1273) or (lp_0265 and lp_3520 and lp_1273) or (lp_0905 and lp_3520 and lp_1273) or (lp_0264 and lp_3520 and lp_1273).
- Arbutin C12H16O7 [extracellular] + Phosphoenolpyruvate [cytosol] => Pyruvate [cytosol] + Arbutin 6-phosphate [cytosol]. Arbutin transport via PEPPyr PTS, encoded by (lp_1274 and lp_3513 and lp_1273) or (lp_1274 and lp_3229 and lp_1273) or (lp_1274 and lp_3527 and lp_1273).
- N-Acetyl-D-mannosamine [periplasm] + Phosphoenolpyruvate [cytosol] => N-Acetyl-D-mannosamine 6-phosphate [cytosol] + Pyruvate [cytosol]. N-acetyl-D-mannosamine transport via PTS  (periplasm), encoded by (lp_1274 and lp_1273 and lp_0575 and lp_0576 and lp_0577) or (lp_1273 and lp_0575 and lp_0576 and lp_0577).
- D-Fructose [extracellular] + Phosphoenolpyruvate [cytosol] => Pyruvate [cytosol] + D-Fructose 1-phosphate [cytosol]. D-fructose transport via PEP:Pyr PTS, encoded by (lp_1274 and lp_2097 and lp_1273) or (lp_1274 and lp_1273 and lp_0577) or (lp_1274 and lp_0575 and lp_1273) or (lp_1274 and lp_0576 and lp_1273) or (lp_1274 and lp_2097).
- D-Fructose 1-phosphate + H2O => Phosphate + D-Fructose in the cytosol. D-fructose 1-phosphate phosphatase, encoded by (lp_0475) or (lp_0395) or (lp_2913).
- Salicin C13H18O7 [extracellular] + Phosphoenolpyruvate [cytosol] => Salicin 6-phosphate [cytosol] + Pyruvate [cytosol]. Salicin transport via PEP:Pyr PTS, encoded by (lp_1274 and lp_3513 and lp_1273) or (lp_1274 and lp_3229 and lp_1273) or (lp_1274 and lp_3527 and lp_1273).
- Salicin 6-phosphate + H2O => 2 Hydroxymethyl phenol C7H8O2 + D-Glucose 6-phosphate in the cytosol. Salicin 6 phosphate glucohydrolase (EC 3.2.1.86), encoded by (lp_2778) or (lp_0440) or (lp_2777).
- Phosphoenolpyruvate [cytosol] + D-Sorbitol [periplasm] => D-Sorbitol 6-phosphate [cytosol] + Pyruvate [cytosol]. D-sorbitol transport via PEP:Pyr PTS (periplasm), encoded by (lp_1274 and lp_3620 and lp_3652 and lp_3653 and lp_1273) or (lp_1274 and lp_3620 and lp_3653 and lp_3618 and lp_1273) or (lp_1274 and lp_3652 and lp_3653 and lp_3654 and lp_1273) or (lp_1274 and lp_3618 and lp_3653 and lp_3654 and lp_1273) or (lp_1274 and lp_3620 and lp_3652 and lp_3619 and lp_1273) or (lp_1274 and lp_3620 and lp_3618 and lp_3619 and lp_1273) or (lp_1274 and lp_3652 and lp_3654 and lp_3619 and lp_1273) or (lp_1274 and lp_3618 and lp_3654 and lp_3619 and lp_1273).
- N-Acetyl-D-glucosamine [extracellular] + Phosphoenolpyruvate [cytosol] => N-Acetyl-D-glucosamine 6-phosphate [cytosol] + Pyruvate [cytosol]. N-Acetyl-D-glucosamine transport via PEP:Pyr PTS, encoded by (lp_2531) or (lp_2969) or (lp_1274 and lp_1273).
- (R)-2-Hydroxyglutarate + NAD+ <=> H+ + NADH + 2-Oxoglutarate in the cytosol. (R)-alpha-hydroxyglutarate dehydrogenase, encoded by lp_0203.
- 3-(Imidazol-4-yl)-2-oxopropyl phosphate + L-Glutamate <=> L-Histidinol phosphate + H+ + 2-Oxoglutarate in the cytosol. Histidinol phosphate transaminase (EC 2.6.1.9), encoded by (lp_2551) or (lp_2557).
- 2-Oxoglutarate + L-Phenylalanine <=> Phenylpyruvate + L-Glutamate in the cytosol. Phenylalanine transaminase (EC 2.6.1.1, 2.6.1.5, 2.6.1.57), encoded by lp_2551.
- L-Glutamate + TRNA(Gln) + ATP C10H12N5O13P3 => Glutamine tRNA charged with glutamate + Diphosphate + H+ + AMP C10H12N5O7P in the cytosol. Glutamyl tRNAgln synthetase, encoded by lp_0609.
- Glutamine tRNA charged with glutamate + ATP C10H12N5O13P3 + Ammonium => H+ + AMP C10H12N5O7P + L-Glutaminyl-tRNA(Gln) + Diphosphate in the cytosol. Glutaminyl tRNA synthetase, encoded by lp_1148 and lp_1149 and lp_1147.
- L-Glutamate [extracellular] + H+ [extracellular] <=> L-Glutamate [cytosol] + H+ [cytosol]. L glutamate transport via proton symport  reversible, encoded by lp_2818.
- L-Glutamate + N2-Acetyl-L-ornithine <=> N-Acetyl-L-glutamate + L Ornithine C5H13N2O2 in the cytosol. Ornithine transacetylase (EC 2.3.1.35), encoded by lp_0529.
- Carbamoyl phosphate + L Ornithine C5H13N2O2 <=> Phosphate + H+ + L-Citrulline in the cytosol. Ornithine carbamoyltransferase (EC 2.1.3.3), encoded by lp_0532.
- ATP C10H12N5O13P3 + TRNA (Glu) + L-Glutamate => H+ + L-Glutamyl-tRNA(Glu) + AMP C10H12N5O7P + Diphosphate in the cytosol. Glutamyl tRNA synthetase, encoded by lp_0609.
- L-Glutamate [extracellular] + H+ [extracellular] <=> H+ [cytosol] + L-Glutamate [cytosol]. L glutamate transport via proton symport  reversible, encoded by lp_2818.
- L-Glutamate + UDP-4-keto-pyranose <=> 2-Oxoglutarate + Uridine 5''-diphospho-{beta}-4-deoxy-4-amino-L-arabinose in the cytosol. UDP-4''-ketopentose:UDP-4-amino-4-deoxy-L-arabinose aminotransferase (EC 2.6.1.87), encoded by lp_0486.
- 2-Oxoglutarate [periplasm] + H+ [periplasm] <=> H+ [cytosol] + 2-Oxoglutarate [cytosol]. 2-oxoglutarate reversible transport via symport (periplasm), encoded by (lp_0132) or (lp_2124) or (lp_3392).
- Uridine 5''-diphospho-{beta}-4-deoxy-4-amino-L-arabinose + Undecaprenyl phosphate => Undecaprenyl phosphate-4-amino-4-deoxy-L-arabinose + UDP C9H11N2O12P2 in the cytosol. Undecaprenyl phosphate 4-amino-4-deoxy L-arabinose synthase, encoded by (lp_1430) or (lp_2071).
- UMP C9H11N2O9P + ATP C10H12N5O13P3 <=> UDP C9H11N2O12P2 + ADP C10H12N5O10P2 in the cytosol. UMP kinase (EC 2.7.4.14, 2.7.4.22, 2.7.4.4), encoded by lp_1883.
- UMP C9H11N2O9P + ATP C10H12N5O13P3 <=> ADP C10H12N5O10P2 + UDP C9H11N2O12P2 in the cytosol. UMP kinase (EC 2.7.4.14, 2.7.4.22, 2.7.4.4), encoded by lp_2053.
- NADPH + 2,3-Dihydrodipicolinate + H+ => 2,3,4,5-Tetrahydrodipicolinate + NADP+ in the cytosol. Dihydrodipicolinate reductase (NADPH) (EC 1.3.1.26), encoded by lp_1874.
- L-Histidine + L-Methionine + ATP C10H12N5O13P3 => Phosphate + Met His C11H18N4O3S + H+ + ADP C10H12N5O10P2 in the cytosol. L amino acid ligase  met his, encoded by lp_0493.
- ATP C10H12N5O13P3 + L-Methionine + TRNA(Met) => AMP C10H12N5O7P + L-Methionyl-tRNA (Met) + Diphosphate + H+ in the cytosol. Methionyl tRNA synthetase, encoded by lp_0454.
- L-Methionyl-tRNA (Met) + 10-Formyltetrahydrofolate => N-Formylmethionyl-tRNA + 5,6,7,8-Tetrahydrofolate in the cytosol. Methionyl tRNA formyltransferase (EC 2.1.2.9), encoded by lp_1616.
- Corrinoid Iron sulfur protein + 5-Methyltetrahydrofolate <=> 5,6,7,8-Tetrahydrofolate + Methylcorrinoid iron sulfur protein in the cytosol. Methyltetrahydrofolate:corrinoid/iron-sulfur protein methyltransferase (MeTr), encoded by lp_1374.
- ATP C10H12N5O13P3 + L-Tyrosine + L-Methionine => Met Tyr C14H20N2O4S + ADP C10H12N5O10P2 + Phosphate + H+ in the cytosol. L amino acid ligase  Met Tyr, encoded by lp_0493.
- L-Methionine + L-Threonine + ATP C10H12N5O13P3 => H+ + ADP C10H12N5O10P2 + Thr Met C9H18N2O4S + Phosphate in the cytosol. L amino acid ligase  Thr Met, encoded by lp_0493.
- L-Methionine + Hydrogen peroxide => H2O + L Methionine S oxide C5H11NO3S in the cytosol. L methionine S oxide reductase  H2O2, encoded by (lp_1979) or (lp_1835).
- Reduced thioredoxin + L Methionine S oxide C5H11NO3S => H2O + Oxidized thioredoxin + L-Methionine in the cytosol. L methionine S oxide reductase  trdrd (EC 1.8.4.13, 1.8.4.14), encoded by (lp_1979) or (lp_1835).
- Glycine + L-Methionine + ATP C10H12N5O13P3 => Gly Met C7H14N2O3S + Phosphate + H+ + ADP C10H12N5O10P2 in the cytosol. L amino acid ligase  Gly Met, encoded by lp_0493.
- 2 L-Methionine + ATP C10H12N5O13P3 => H+ + Phosphate + ADP C10H12N5O10P2 + Met Met C10H20N2O3S2 in the cytosol. L amino acid ligase  met met, encoded by lp_0493.
- L-Alanine + L-Methionine + ATP C10H12N5O13P3 => Ala Met C8H16N2O3S + H+ + ADP C10H12N5O10P2 + Phosphate in the cytosol. L amino acid ligase  Ala Met, encoded by lp_0493.
- ATP C10H12N5O13P3 + L-Methionine + L-Serine => H+ + Ser Met C8H16N2O4S + Phosphate + ADP C10H12N5O10P2 in the cytosol. L amino acid ligase  Ser Met, encoded by lp_0493.
- L-Phenylalanine + ATP C10H12N5O13P3 + L-Methionine => ADP C10H12N5O10P2 + Met Phe C14H20N2O3S + H+ + Phosphate in the cytosol. L amino acid ligase  met phe, encoded by lp_0493.
- L-Methionine + Hydrogen peroxide => L methionine R oxide C5H11NO3S + H2O in the cytosol. L methionine R oxide  H2O2, encoded by lp_1836.
- Reduced thioredoxin + L methionine R oxide C5H11NO3S => H2O + L-Methionine + Oxidized thioredoxin in the cytosol. L methionine R oxide reductase  trdrd, encoded by lp_1836.
- L-Methionine + Acetyl-CoA <=> CoA + N-Acetylmethionine + H+ in the cytosol. L-amino acid N-acyltransferase, encoded by lp_3187.
- ATP C10H12N5O13P3 + TRNA(Trp) + L-Tryptophan => Diphosphate + L-Tryptophanyl-tRNA(Trp) + AMP C10H12N5O7P + H+ in the cytosol. Tryptophanyl tRNA synthetase, encoded by lp_0434.
- L-Tryptophan + L-Serine + ATP C10H12N5O13P3 => Ser Trp C14H17N3O4 + H+ + Phosphate + ADP C10H12N5O10P2 in the cytosol. L amino acid ligase  ser trp, encoded by lp_0493.
- ATP C10H12N5O13P3 + L-Alanine + L-Tryptophan => Phosphate + H+ + Ala Trp C14H17N3O3 + ADP C10H12N5O10P2 in the cytosol. L amino acid ligase  ala trp, encoded by lp_0493.